akk_GCF_018847155.1 (Zhangjyfree/fast-mic-manuscript): guanosine ribonucleotides de novo biosynthesis
Organism: an organism or community that the file does not name
6 reactions and 3 genes.

1. IMP:NAD+ oxidoreductase, EC 1.1.1.205
   H2O + NAD + IMP ⇌ H+ + NADH + XMP  (cytosol)
   Genes: NZ_CP072024_1_1014

2. Xanthosine-5'-phosphate:ammonia ligase (AMP-forming), EC 6.3.5.2
   NH3 + ATP + XMP → PPi + 3 H+ + AMP + GMP  (cytosol)
   Genes: NZ_CP072024_1_1013

3. Xanthosine-5'-phosphate:L-glutamine amido-ligase (AMP-forming), EC 6.3.5.2
   H2O + ATP + L-Glutamine + XMP → PPi + 3 H+ + AMP + L-Glutamate + GMP  (cytosol)
   Genes: NZ_CP072024_1_1013

4. ATP:(d)GMP phosphotransferase, EC 2.7.4.12, 2.7.4.13, 2.7.4.9
   H+ + ATP + dGMP ⇌ ADP + dGDP  (cytosol)
   Genes: NZ_CP072024_1_2061

5. 6-thioinosine 5'-monophosphate:NAD+ oxidoreductase, EC 1.1.1.205
   H2O + NAD + 6-Thioinosine 5'-monophosphate ⇌ H+ + NADH + 6-Thioxanthine 5'-monophosphate  (cytosol)
   Genes: NZ_CP072024_1_1014

6. 6-thioxanthine 5'-monophosphate:L-glutamine amido-ligase (AMP-forming), EC 6.3.5.2
   H2O + ATP + L-Glutamine + 6-Thioxanthine 5'-monophosphate → PPi + 3 H+ + AMP + L-Glutamate + 6-Thioguanosine monophosphate  (cytosol)
   Genes: NZ_CP072024_1_1013